Path2Models BMID000000141382: Starch and sucrose metabolism
Organism: Corynebacterium urealyticum (strain ATCC 43042 / DSM 7109)
14 reactions and 15 genes.
The model assigns no subsystems; reactions are grouped by the KEGG pathway of their KEGG reaction, so a group may be only a fragment of its pathway. Arrows are two-way because the pipeline did not curate directions.

- beta-D-fructofuranose 6-phosphate(2-) <-> alpha-D-glucose 6-phosphate(2-) in the intracellular. alpha-D-Glucose 6-phosphate ketol-isomerase (EC 5.3.1.9), encoded by cur_1511. KEGG R02740.
- H(+) + alpha-D-glucose 6-phosphate(2-) + ADP <-> ATP + alpha-D-glucose in the intracellular. ATP:alpha-D-glucose 6-phosphotransferase (EC 2.7.1.1, 2.7.1.2), encoded by cur_1228 or cur_0902. KEGG R01786.
- sucrose + H2O <-> beta-D-fructofuranose + alpha-D-glucose in the intracellular. sucrose alpha-glucohydrolase (EC 3.2.1.20, 3.2.1.21, 3.2.1.22, 3.2.1.26, 3.2.1.48), encoded by cur_0669. KEGG R00802, R06088.
- H2O + D-glucoside <-> a primary alcohol + alpha-D-glucose in the intracellular. D-Glucoside glucohydrolase (EC 3.2.1.21), encoded by cur_0008. KEGG R03527.
- H2O + alpha-D-glucose 6-phosphate(2-) <-> phosphate + alpha-D-glucose in the intracellular. alpha-D-Glucose 6-phosphate phosphohydrolase (EC 3.1.3.9), encoded by cur_0902 or cur_1228. KEGG R01788.
- H2O + Sucrose 6-phosphate <-> beta-D-fructofuranose + alpha-D-glucose 6-phosphate(2-) in the intracellular. Sucrose 6-phosphate fructohydrolase (EC 3.2.1.26, 3.2.1.-), encoded by cur_0669. KEGG R03921.
- H(+) + UDP + alpha,alpha-trehalose 6-phosphate(2-) <-> alpha-D-glucose 6-phosphate(2-) + UDP-D-glucose(2-) in the intracellular. UDPglucose:D-glucose-6-phosphate 1-alpha-D-glucosyltransferase (EC 2.4.1.15), encoded by cur_1658 or MetaCyc_GJ8Y_1707_MONOMER. KEGG R02737, R06226.
- H(+) + diphosphate(3-) + UDP-D-glucose(2-) <-> H(+) + UTP (3-) + alpha-D-glucose 1-phosphate(2-) in the intracellular. UTP:alpha-D-glucose-1-phosphate uridylyltransferase (EC 2.7.7.9), encoded by cur_0551 or MetaCyc_GJ8Y_562_MONOMER. KEGG R00289.
- H2O + UDP-D-glucose(2-) + 2 NAD(+) <-> 3 H(+) + 2 NADH(2-) + UDP-alpha-D-glucuronate(3-) in the intracellular. UDP-glucose:NAD+ 6-oxidoreductase (EC 1.1.1.22), encoded by cur_1836 or MetaCyc_GJ8Y_1884_MONOMER. KEGG R00286.
- H2O + cellobiose <-> 2 beta-D-glucose in the intracellular. cellobiose glucohydrolase (EC 3.2.1.21), encoded by cur_0008. KEGG R00026.
- H2O + Cellulose <-> beta-D-glucose + Cellulose in the intracellular. 1,4-beta-D-Glucan glucohydrolase (EC 3.2.1.21), encoded by cur_0008. KEGG R02887, R06077.
- H2O + alpha,alpha-trehalose 6-phosphate(2-) <-> alpha,alpha-trehalose + phosphate in the intracellular. Trehalose-6-phosphate phosphohydrolase (EC 3.1.3.12), encoded by cur_1660 or MetaCyc_GJ8Y_1709_MONOMER. KEGG R02778, R06228.
- alpha,alpha-trehalose + phosphate <-> D-glucopyranose + beta-D-glucose 1-phosphate(2-) in the intracellular. alpha,alpha-Trehalose:orthophosphate beta-D-glucosyltransferase (EC 2.4.1.64), encoded by cur_0200. KEGG R02727, R06053.
- beta-D-glucose 1-phosphate(2-) <-> beta-D-glucose 6-phosphate(2-) in the intracellular. beta-D-Glucose 1-phosphate 1,6-phosphomutase (EC 5.4.2.6), encoded by MetaCyc_GJ8Y_205_MONOMER. KEGG R02728.